blankName (saracardoso/Metabolic_Models): Protein modification
Organism: Homo sapiens
8 reactions and 205 genes.

1. MAR07624, EC 3.2.2.19
   [protein]-omega-N-(ADP-D-ribosyl)-L-arginine + H2O => [protein]-L-arginine + ADP-ribose  (cytosol)
   Genes: ADPRH Closed in the default model.

2. MAR07622, EC 3.5.3.15
   [protein]-L-arginine + H2O => [protein]-L-citrulline + NH4+  (cytosol)
   Genes: PADI2 or PADI3 or PADI1 or PADI4 or PADI6 Closed in the default model.

3. MAR09735
   [protein]-L-citrulline + H2O => [protein] + citrulline  (cytosol) Closed in the default model.

4. MAR07282
   [protein] + asparagine => [protein]-L-asparagine + H2O  (cytosol)

5. MAR07621
   [protein] + arginine => [protein]-L-arginine + H2O  (cytosol) Closed in the default model.

6. MAR07626, EC 3.2.2.19
   H2O + N(omega)-(ADP-D-ribosyl)-L-arginine => ADP-ribose + arginine  (cytosol)
   Genes: ADPRH Closed in the default model.

7. MAR07617, EC 2.7.10.1, 2.7.10.2, 2.7.12.1, 2.7.12.2
   [protein]-L-tyrosine + ATP => [protein]-tyrosine-phosphate + ADP + H+  (cytosol)
   Genes: (ERBB2 and EGFR) or (MAP2K2 and MAP2K1) or (PTK2B and EPHA1 and LCK) or (FLT4 and KDR) or FGR or MATK or DYRK4 or BTK or FYN or CLK1 or INSRR or MUSK or MAP2K3 or EPHA3 or ROS1 or STYK1 or TNK2 or LTK or ERBB3 or MAP2K4 or TIE1 or FGFR2 or FGFR3 or TESK2 or EPHA8 or TXK or MAP2K7 or FGFR1 or EPHA6 or TYRO3 or JAK2 or ABL1 or PTK6 or HCK or BMX or FLT1 or CSK or DYRK1B or TYK2 or JAK3 or MET or EPHB6 or TESK1 or MAP2K6 or FRK or PTK7 or TTK or CLK4 or ITK or PDGFRB or ZAP70 or EPHA4 or TEK or FLT3 or SRMS or DYRK2 or EPHB2 or PDGFRA or EPHA7 or TEC or BLK or MAP2K5 or IGF1R or NTRK3 or LMTK3 or EPHA2 or ABL2 or DYRK3 or EPHA5 or NTRK2 or FER or MERTK or EPHB1 or KIT or DYRK1A or FGFR4 or JAK1 or DDR2 or RYK or MST1R or LMTK2 or SYK or RET or AXL or SPRYD3 or PBK or ROR2 or PTK2 or ALK or INSR or PEAK1 or TNK1 or YES1 or CLK2 or ERBB4 or CLK3 or FES or CSF1R or EPHB3 or EPHA10 or ROR1 or EPHB4 or SRC or NTRK1 or DDR1 or INSL3 or LYN or PRAG1 Closed in the default model.

8. MAR07618, EC 3.1.3.48
   [protein]-tyrosine-phosphate + H2O => [protein]-L-tyrosine + Pi  (cytosol)
   Genes: PTPRN or PTPRU or EYA2 or PTPN3 or PTPN21 or PTPN18 or PTPN23 or CDC14A or DUSP13B or PTPRH or PTPRC or CDC14B or DUSP12 or SSH1 or PTPN4 or MTMR3 or CDKN3 or CDC25B or EYA1 or PTPRS or PTPRZ1 or DUSP3 or PTPMT1 or PTPN5 or DUSP16 or PTPN6 or PTP4A1 or EYA4 or EPM2A or DUSP22 or DNAJC6 or DUSP1 or DUSP4 or PTPRB or PTPN12 or STYXL1 or DUSP9 or PTPRE or PTPRA or DUSP26 or PTPN22 or DUSP5 or DUSP6 or SSH2 or PTPRF or DUSP10 or ACP1 or PTPN7 or DUSP11 or PTPRG or PTPRJ or DUSP15 or PTPRO or PTPN14 or PTPRK or PTPRR or PTPRD or PTPRN2 or DUSP2 or PTPDC1 or EYA3 or CDC25C or DUSP23 or DUSP19 or PTPN13 or CDC25A or DUSP7 or DUSP18 or PTPN9 or FRMPD2 or SSH3 or PTPRM or PTPN2 or PTPN11 or PTP4A2 or PTP4A3 or DUSP8 or DUSP28 or DUSP29 or DUSP21 or PTPRT or PTPN1 or STYXL2 or CHMP4A or TPTE or DUSP14 Closed in the default model.

Genes: ERBB2, EGFR, MAP2K2, MAP2K1, PTK2B, EPHA1, LCK, FLT4, KDR, FGR, MATK, DYRK4, BTK, FYN, CLK1, INSRR, MUSK, MAP2K3, EPHA3, ROS1, STYK1, TNK2, LTK, ERBB3, MAP2K4, TIE1, FGFR2, FGFR3, TESK2, EPHA8, TXK, MAP2K7, FGFR1, EPHA6, TYRO3, JAK2, ABL1, PTK6, HCK, BMX, FLT1, CSK, DYRK1B, TYK2, JAK3, MET, EPHB6, TESK1, MAP2K6, FRK, PTK7, TTK, CLK4, ITK, PDGFRB, ZAP70, EPHA4, TEK, FLT3, SRMS, DYRK2, EPHB2, PDGFRA, EPHA7, TEC, BLK, MAP2K5, IGF1R, NTRK3, LMTK3, EPHA2, ABL2, DYRK3, EPHA5, NTRK2, FER, MERTK, EPHB1, KIT, DYRK1A, FGFR4, JAK1, DDR2, RYK, MST1R, LMTK2, SYK, RET, AXL, SPRYD3, PBK, ROR2, PTK2, ALK, INSR, PEAK1, TNK1, YES1, CLK2, ERBB4, CLK3, FES, CSF1R, EPHB3, EPHA10, ROR1, EPHB4, SRC, NTRK1, DDR1, INSL3, LYN, PRAG1, PTPRN, PTPRU, EYA2, PTPN3, PTPN21, PTPN18, PTPN23, CDC14A, DUSP13B, PTPRH, PTPRC, CDC14B, DUSP12, SSH1, PTPN4, MTMR3, CDKN3, CDC25B, EYA1, PTPRS, PTPRZ1, DUSP3, PTPMT1, PTPN5, DUSP16, PTPN6, PTP4A1, EYA4, EPM2A, DUSP22, DNAJC6, DUSP1, DUSP4, PTPRB, PTPN12, STYXL1, DUSP9, PTPRE, PTPRA, DUSP26, PTPN22, DUSP5, DUSP6, SSH2, PTPRF, DUSP10, ACP1, PTPN7, DUSP11, PTPRG, PTPRJ, DUSP15, PTPRO, PTPN14, PTPRK, PTPRR, PTPRD, PTPRN2, DUSP2, PTPDC1, EYA3, CDC25C, DUSP23, DUSP19, PTPN13, CDC25A, DUSP7, DUSP18, PTPN9, FRMPD2, SSH3, PTPRM, PTPN2, PTPN11, PTP4A2, PTP4A3, DUSP8, DUSP28, DUSP29, DUSP21, PTPRT, PTPN1, STYXL2, CHMP4A, TPTE, DUSP14, PADI2, PADI3, PADI1, PADI4, PADI6, ADPRH